Amino sugar and nucleotide sugar metabolism in Gardnerella vaginalis
Subsystem of 2702.179 (emmamglass/bacterialvaginosis_interactions), a genome-scale metabolic model of Gardnerella vaginalis. It holds 9 reactions and 7 genes.
The model file names no subsystems; reactions are grouped by the subsystem or pathway that their identifiers have in BiGG, VMH, KEGG or MetaCyc, so a group may be only a fragment of its pathway.
Gene identifiers with a prefix, such as vig:BKP57_05100, appear to be sequence matches in KEGG and can belong to other species.

1. chitobiose N-acetylglucosaminohydrolase, EC 3.2.1.52
   Chitobiose + H2O ⇌ 2 N-Acetyl-beta-D-glucosamine  (cytosol)
   Genes: vig:BKP57_05100

2. Glucosamine-Phosphate N-Acetyltransferase, EC 2.3.1.4
   Acetyl-CoA + D-Glucosamine phosphate → N-Acetyl-D-glucosamine 6-phosphate + CoA + H+  (cytosol)
   Genes: taa:NMY3_00921

3. UDP-N-acetylmuramate:NADP+ oxidoreductase, EC 1.1.1.158, 1.3.1.98
   UDP-MurNAc + NADP ⇌ NADPH + H+ + UDP-N-acetylglucosamine enolpyruvate  (cytosol)
   Genes: gva:HMPREF0424_0240

4. UDP-N-acetylmuramate:NADP+ oxidoreductase, EC 1.1.1.158, 1.3.1.98
   UDP-MurNAc + NAD ⇌ NADH + H+ + UDP-N-acetylglucosamine enolpyruvate  (cytosol)
   Genes: gva:HMPREF0424_0240

5. Phosphoglucosamine Mutase, EC 5.4.2.10
   D-Glucosamine phosphate ⇌ D-Glucosamine1-phosphate  (cytosol)
   Genes: gva:HMPREF0424_1148

6. Glucosamine-1-Phosphate N-Acetyltransferase, EC 2.3.1.157
   D-Glucosamine1-phosphate + Acetyl-CoA → CoA + H+ + N-Acetyl-D-glucosamine1-phosphate  (cytosol)
   Genes: gva:HMPREF0424_1013

7. Udp-N-Acetylglucosamine Diphosphorylase, EC 2.7.7.23
   UTP + N-Acetyl-D-glucosamine1-phosphate ⇌ PPi + UDP-N-acetylglucosamine  (cytosol)
   Genes: gva:HMPREF0424_1013

8. Phosphoenolpyruvate:Udp-N-Acetyl-D-Glucosamine 1-Carboxyvinyl-Transferase, EC 2.5.1.7
   UDP-N-acetylglucosamine + Phosphoenolpyruvate → UDP-N-acetylglucosamine enolpyruvate + Phosphate  (cytosol)
   Genes: bcv:Bcav_3260 or gva:HMPREF0424_0206

9. UDP-N-acetyl-D-glucosamine 2-epimerase, EC 5.1.3.14
   UDP-N-acetylglucosamine ⇌ UDP-N-acetyl-D-mannosamine  (cytosol)

Genes: vig:BKP57_05100, bcv:Bcav_3260, gva:HMPREF0424_0206, gva:HMPREF0424_1013, taa:NMY3_00921, gva:HMPREF0424_0240, gva:HMPREF0424_1148